palmitate biosynthesis I (type I fatty acid synthase) in an organism or community that the file does not name
Subsystem of C_acetobutylicum (DriesClose/Validation-PaRMMoSaHN), a genome-scale metabolic model of an organism or community that the file does not name. It holds 40 reactions and 14 genes.

- H+ + NADH + But-2-enoyl-[acyl-carrier protein] -> NAD + Butyryl-ACP in the cytosol. Butyryl-[acyl-carrier protein]:malonyl-CoA C-acyltransferase(decarboxylating, oxoacyl- and enoyl-reducing) (EC 1.3.1.9), encoded by BCPNCO_02550 or BCPNCO_18240 or BCPNCO_18245.
- H+ + Butyryl-ACP + Malonyl-acyl-carrierprotein- -> CO2 + 3-Oxohexanoyl-[acp] + ACP in the cytosol. butyryl-[acyl-carrier protein]:malonyl-[acyl-carrier-protein] C-acyltransferase (decarboxylating) (EC 2.3.1.179, 2.3.1.41), encoded by BCPNCO_10345 or BCPNCO_18235 or BCPNCO_18240 or BCPNCO_18245 or BCPNCO_18260 or BCPNCO_19560.
- NADP + D-3-Hydroxyhexanoyl-[acp] <-> H+ + NADPH + 3-Oxohexanoyl-[acp] in the cytosol. (3R)-3-Hydroxyhexanoyl-[acyl-carrier-protein]:NADP+ oxidoreductase (EC 2.3.1.85, 2.3.1.86), encoded by BCPNCO_02035 or BCPNCO_13265 or BCPNCO_18240 or BCPNCO_18245.
- Acetyl-CoA + ACP <-> CoA + Acetyl-ACP in the cytosol. acetyl-CoA:[acyl-carrier-protein] S-acetyltransferase (EC 2.3.1.180), encoded by BCPNCO_18240 or BCPNCO_18245 or BCPNCO_18260.
- H+ + Malonyl-acyl-carrierprotein- + Acetyl-ACP -> CO2 + Acetoacetyl-ACP + ACP in the cytosol. Acyl-[acyl-carrier-protein]:malonyl-[acyl-carrier-protein] C-acyltransferase (decarboxylating) (EC 2.3.1.179, 2.3.1.41), encoded by BCPNCO_10345 or BCPNCO_18235 or BCPNCO_18240 or BCPNCO_18245 or BCPNCO_18260 or BCPNCO_19560.
- NADP + (R)-3-Hydroxybutanoyl-[acyl-carrier protein] <-> H+ + NADPH + Acetoacetyl-ACP in the cytosol. (3R)-3-Hydroxybutanoyl-[acyl-carrier protein]:NADP+ oxidoreductase (EC 2.3.1.85, 2.3.1.86), encoded by BCPNCO_02035 or BCPNCO_13265 or BCPNCO_18240 or BCPNCO_18245.
- Malonyl-CoA + ACP -> CoA + Malonyl-acyl-carrierprotein- in the cytosol. Malonyl-CoA:[acyl-carrier-protein] S-malonyltransferase (EC 2.3.1.85, 2.3.1.86), encoded by BCPNCO_18240 or BCPNCO_18245.
- H+ + Octanoyl-ACP + Malonyl-acyl-carrierprotein- -> CO2 + 3-oxodecanoyl-acp + ACP in the cytosol. Octanoyl-[acyl-carrier protein]:malonyl-[acyl-carrier-protein] C-acyltransferase (decarboxylating) (EC 2.3.1.179, 2.3.1.41), encoded by BCPNCO_10345 or BCPNCO_18235 or BCPNCO_18240 or BCPNCO_18245 or BCPNCO_18260 or BCPNCO_19560.
- H+ + NADPH + 3-oxodecanoyl-acp -> NADP + (R)-3-Hydroxydecanoyl-[acyl-carrier protein] in the cytosol. (3R)-3-Hydroxydecanoyl-[acyl-carrier-protein]:NADP+ oxidoreductase (EC 2.3.1.85, 2.3.1.86), encoded by BCPNCO_02035 or BCPNCO_13265 or BCPNCO_18240 or BCPNCO_18245.
- (R)-3-Hydroxydecanoyl-[acyl-carrier protein] <-> H2O + (2E)-Decenoyl-[acp] in the cytosol. (3R)-3-Hydroxybutanoyl-[acyl-carrier-protein] hydro-lyase (EC 2.3.1.85, 2.3.1.86), encoded by BCPNCO_18225 or BCPNCO_18240 or BCPNCO_18245.
- H+ + NADH + (2E)-Decenoyl-[acp] -> NAD + Decanoyl-ACP in the cytosol. Decanoyl-[acyl-carrier protein]:malonyl-CoA C-acyltransferase(decarboxylating, oxoacyl- and enoyl-reducing) (EC 1.3.1.9), encoded by BCPNCO_02550 or BCPNCO_18240 or BCPNCO_18245.
- H+ + Decanoyl-ACP + Malonyl-acyl-carrierprotein- -> CO2 + 3-oxododecanoyl-acp + ACP in the cytosol. Decanoyl-[acyl-carrier protein]:malonyl-[acyl-carrier-protein] C-acyltransferase (decarboxylating) (EC 2.3.1.179, 2.3.1.41), encoded by BCPNCO_10345 or BCPNCO_18235 or BCPNCO_18240 or BCPNCO_18245 or BCPNCO_18260 or BCPNCO_19560.
- NADP + D-3-Hydroxydodecanoyl-[acp] <-> H+ + NADPH + 3-oxododecanoyl-acp in the cytosol. (3R)-3-Hydroxydodecanoyl-[acyl-carrier-protein]:NADP+ oxidoreductase (EC 2.3.1.85, 2.3.1.86), encoded by BCPNCO_02035 or BCPNCO_13265 or BCPNCO_18240 or BCPNCO_18245.
- H2O + Decanoyl-ACP -> H+ + ACP + Decanoate in the cytosol. fatty-acyl-ACP hydrolase (EC 3.1.2.14), no gene assigned.
- H+ + NADPH + (2E)-Decenoyl-[acp] -> NADP + Decanoyl-ACP in the cytosol. Decanoyl-[acyl-carrier protein]:malonyl-CoA C-acyltransferase(decarboxylating, oxoacyl- and enoyl-reducing and thioester-hydrolysing) (EC 2.3.1.86, 2.3.1.85), encoded by BCPNCO_18240.
- H+ + Myristoyl-ACP + Malonyl-acyl-carrierprotein- -> CO2 + 3-oxohexadecanoyl-acp + ACP in the cytosol. Tetradecanoyl-[acyl-carrier protein]:malonyl-[acyl-carrier-protein] C-acyltransferase (decarboxylating) (EC 2.3.1.179, 2.3.1.41), encoded by BCPNCO_10345 or BCPNCO_18235 or BCPNCO_18240 or BCPNCO_18245 or BCPNCO_18260 or BCPNCO_19560.
- NADP + R-3-hydroxypalmitoyl-acyl-carrierprotein- <-> H+ + NADPH + 3-oxohexadecanoyl-acp in the cytosol. (3R)-3-Hydroxypalmitoyl-[acyl-carrier-protein]:NADP+ oxidoreductase (EC 2.3.1.85, 2.3.1.86), encoded by BCPNCO_02035 or BCPNCO_13265 or BCPNCO_18240 or BCPNCO_18245.
- H+ + Dodecanoyl-ACP + Malonyl-acyl-carrierprotein- -> CO2 + 3-oxotetradecanoyl-acp + ACP in the cytosol. dodecanoyl-[acyl-carrier-protein]:malonyl-[acyl-carrier-protein] C-acyltransferase (decarboxylating) (EC 2.3.1.179, 2.3.1.41), encoded by BCPNCO_10345 or BCPNCO_18235 or BCPNCO_18240 or BCPNCO_18245 or BCPNCO_18260 or BCPNCO_19560.
- NADP + HMA <-> H+ + NADPH + 3-oxotetradecanoyl-acp in the cytosol. (3R)-3-Hydroxytetradecanoyl-[acyl-carrier-protein]:NADP+ oxidoreductase (EC 2.3.1.85, 2.3.1.86), encoded by BCPNCO_02035 or BCPNCO_13265 or BCPNCO_18240 or BCPNCO_18245.
- H+ + Hexanoyl-ACP + Malonyl-acyl-carrierprotein- -> CO2 + 3-oxooctanoyl-acp + ACP in the cytosol. hexanoyl-[acyl-carrier protein]:malonyl-[acyl-carrier-protein] C-acyltransferase (decarboxylating) (EC 2.3.1.179, 2.3.1.41), encoded by BCPNCO_10345 or BCPNCO_18235 or BCPNCO_18240 or BCPNCO_18245 or BCPNCO_18260 or BCPNCO_19560.
- NADP + (R)-3-Hydroxyoctanoyl-[acyl-carrier protein] <-> H+ + NADPH + 3-oxooctanoyl-acp in the cytosol. (3R)-3-Hydroxyoctanoyl-[acyl-carrier-protein]:NADP+ oxidoreductase (EC 2.3.1.85, 2.3.1.86), encoded by BCPNCO_02035 or BCPNCO_13265 or BCPNCO_18240 or BCPNCO_18245.
- H+ + NADH + (2E)-Dodecenoyl-[acp] -> NAD + Dodecanoyl-ACP in the cytosol. Dodecanoyl-[acyl-carrier protein]:malonyl-CoA C-acyltransferase(decarboxylating, oxoacyl- and enoyl-reducing) (EC 1.3.1.9), encoded by BCPNCO_02550 or BCPNCO_18240 or BCPNCO_18245.
- H2O + Dodecanoyl-ACP -> H+ + ACP + ddca in the cytosol. Dodecanoyl-[acyl-carrier-protein] hydrolase (EC 3.1.2.21), encoded by BCPNCO_05400 or BCPNCO_11485 or BCPNCO_18680.
- D-3-Hydroxyhexanoyl-[acp] <-> H2O + (2E)-Hexenoyl-[acp] in the cytosol. (3R)-3-Hydroxybutanoyl-[acyl-carrier-protein] hydro-lyase (EC 2.3.1.85, 2.3.1.86), encoded by BCPNCO_18225 or BCPNCO_18240 or BCPNCO_18245.
- H+ + NADH + (2E)-Hexenoyl-[acp] -> NAD + Hexanoyl-ACP in the cytosol. Hexanoyl-[acyl-carrier protein]:malonyl-CoA C-acyltransferase(decarboxylating, oxoacyl- and enoyl-reducing) (EC 1.3.1.9), encoded by BCPNCO_02550 or BCPNCO_18240 or BCPNCO_18245.
- H+ + NADPH + (2E)-Hexenoyl-[acp] -> NADP + Hexanoyl-ACP in the cytosol. Hexanoyl-[acyl-carrier protein]:oxoacyl- and enoyl-reducing and thioester-hydrolysing) (EC 2.3.1.86, 2.3.1.85), encoded by BCPNCO_18240 or BCPNCO_18250.
- R-3-hydroxypalmitoyl-acyl-carrierprotein- <-> H2O + (2E)-Hexadecenoyl-[acp] in the cytosol. (3R)-3-Hydroxypalmitoyl-[acyl-carrier-protein] hydro-lyase (EC 2.3.1.85, 2.3.1.86), encoded by BCPNCO_18225 or BCPNCO_18240 or BCPNCO_18245.
- H+ + NADH + (2E)-Hexadecenoyl-[acp] -> NAD + hexadecanoyl-acp in the cytosol. Hexadecanoyl-[acyl-carrier protein]:malonyl-CoA C-acyltransferase(decarboxylating, oxoacyl- and enoyl-reducing) (EC 1.3.1.9), encoded by BCPNCO_02550 or BCPNCO_18240 or BCPNCO_18245.
- H+ + NADPH + (2E)-Hexadecenoyl-[acp] -> NADP + hexadecanoyl-acp in the cytosol. Hexadecanoyl-[acyl-carrier protein:malonyl-CoA C-acyltransferase(decarboxylating, oxoacyl- and enoyl-reducing and thioester-hydrolysing) (EC 2.3.1.86, 2.3.1.85), encoded by BCPNCO_18240.
- (R)-3-Hydroxyoctanoyl-[acyl-carrier protein] -> H2O + (2E)-Octenoyl-[acp] in the cytosol. (3R)-3-Hydroxybutanoyl-[acyl-carrier-protein] hydro-lyase (EC 2.3.1.85, 2.3.1.86), encoded by BCPNCO_18225 or BCPNCO_18240 or BCPNCO_18245.
- H+ + NADH + (2E)-Octenoyl-[acp] -> NAD + Octanoyl-ACP in the cytosol. Octanoyl-[acyl-carrier protein]:malonyl-CoA C-acyltransferase(decarboxylating, oxoacyl- and enoyl-reducing) (EC 1.3.1.9), encoded by BCPNCO_02550 or BCPNCO_18240 or BCPNCO_18245.
- H2O + Octanoyl-ACP -> H+ + ACP + octanoate in the cytosol. fatty-acyl-ACP hydrolase (EC 3.1.2.14), no gene assigned.
- H+ + NADPH + (2E)-Octenoyl-[acp] -> NADP + Octanoyl-ACP in the cytosol. Octanoyl-[acyl-carrier protein]:malonyl-CoA C-acyltransferase(decarboxylating, oxoacyl- and enoyl-reducing and thioester-hydrolysing) (EC 2.3.1.86, 2.3.1.85), encoded by BCPNCO_18240 or BCPNCO_18250.
- HMA <-> H2O + (2E)-Tetradecenoyl-[acp] in the cytosol. (3R)-3-Hydroxypalmitoyl-[acyl-carrier-protein] hydro-lyase (EC 2.3.1.85, 2.3.1.86), encoded by BCPNCO_18225 or BCPNCO_18240 or BCPNCO_18245.
- H+ + NADH + (2E)-Tetradecenoyl-[acp] -> NAD + Myristoyl-ACP in the cytosol. Tetradecanoyl-[acyl-carrier protein]:malonyl-CoA C-acyltransferase(decarboxylating, oxoacyl- and enoyl-reducing) (EC 1.3.1.9), encoded by BCPNCO_02550 or BCPNCO_18240 or BCPNCO_18245.
- H2O + Myristoyl-ACP -> H+ + ACP + Myristic acid in the cytosol. fatty-acyl-ACP hydrolase (EC 3.1.2.14), no gene assigned.
- H+ + NADPH + (2E)-Tetradecenoyl-[acp] -> NADP + Myristoyl-ACP in the cytosol. Tetradecanoyl-[acyl-carrier protein]:malonyl-CoA C-acyltransferase(decarboxylating, oxoacyl- and enoyl-reducing and thioester-hydrolysing) (EC 2.3.1.86, 2.3.1.85), encoded by BCPNCO_18240.
- H+ + NADPH + (2E)-Dodecenoyl-[acp] -> NADP + Dodecanoyl-ACP in the cytosol. Dodecanoyl-[acyl-carrier protein]: malonyl-CoA C-acyltransferase(decarboxylating, oxoacyl- and enoyl-reducing and thioester-hydrolysing) (EC 2.3.1.86, 2.3.1.85), encoded by BCPNCO_18240 or BCPNCO_18250.
- H2O + Octadecanoyl-ACP -> H+ + ACP + ocdca in the cytosol. fatty-acyl-ACP hydrolase (EC 3.1.2.14), no gene assigned.
- H2O + Stearoyl-[acyl-carrier protein] -> H+ + ACP + ocdca in the cytosol. RXN-9548 (EC 3.1.2.14), no gene assigned.